A KEGG organism pathway
Organism: Clostridium botulinum A ATCC 3502 (Prokaryotes > Bacteria > Clostridia > Clostridium)
Projected from a reference pathway through KEGG orthologs, so not all of it need apply to this organism.

Reaction sequence 1:
Step 1: Uracil <=> 5,6-Dihydrouracil. 5,6-Dihydrouracil + NAD+ <=> Uracil + NADH + H+ (R00977, EC 1.3.1.1). Catalysed by dihydropyrimidine dehydrogenase (NAD+) subunit PreT: CBO2820; dihydropyrimidine dehydrogenase (NAD+) subunit PreA: CBO2819.
Step 2: 5,6-Dihydrouracil <=> 3-Ureidopropionate. 5,6-Dihydrouracil + H2O <=> 3-Ureidopropionate (R02269, EC 3.5.2.2). Catalysed by dihydropyrimidinase: CBO2886.
Step 3: 3-Ureidopropionate <=> beta-Alanine. 3-Ureidopropionate + H2O <=> beta-Alanine + CO2 + Ammonia (R00905, EC 3.5.1.6). Catalysed by beta-ureidopropionase / N-carbamoyl-L-amino-acid hydrolase: CBO0629.
Step 4: New starting compound: Thymine => (R)-5,6-Dihydrothymine. (R)-5,6-Dihydrothymine + NAD+ <=> Thymine + NADH + H+ (R11026, EC 1.3.1.1). Catalysed by dihydropyrimidine dehydrogenase (NAD+) subunit PreT: CBO2820; dihydropyrimidine dehydrogenase (NAD+) subunit PreA: CBO2819.
Step 5: (R)-5,6-Dihydrothymine => (R)-3-Ureidoisobutyrate. (R)-5,6-Dihydrothymine + H2O <=> (R)-3-Ureidoisobutyrate (R03055, EC 3.5.2.2). Catalysed by dihydropyrimidinase: CBO2886.
Step 6: (R)-3-Ureidoisobutyrate => (R)-3-Amino-2-methylpropanoate. (R)-3-Ureidoisobutyrate + H2O <=> (R)-3-Amino-2-methylpropanoate + CO2 + Ammonia (R04666, EC 3.5.1.6). Catalysed by beta-ureidopropionase / N-carbamoyl-L-amino-acid hydrolase: CBO0629.

Further reactions:
Propanoyl-CoA <=> Propenoyl-CoA. Electron-transferring flavoprotein + Propanoyl-CoA <=> Reduced electron-transferring flavoprotein + Propenoyl-CoA (R04432, EC 1.3.8.1). Catalysed by butyryl-CoA dehydrogenase: bcd (CBO3199).
beta-Alanine => Pantothenate. ATP + (R)-Pantoate + beta-Alanine <=> AMP + Diphosphate + Pantothenate (R02473, EC 6.3.2.1). Catalysed by pantoate--beta-alanine ligase: panC (CBO0424).
L-Aspartate => beta-Alanine. L-Aspartate <=> beta-Alanine + CO2 (R00489, EC 4.1.1.11, 4.1.1.15). Catalysed by aspartate 1-decarboxylase: panD (CBO0423); glutamate decarboxylase: gadA (CBO1917).
3-Aminopropanal => beta-Alanine. 3-Aminopropanal + NAD+ + H2O <=> beta-Alanine + NADH + H+ (R00904, EC 1.2.1.3). Catalysed by aldehyde dehydrogenase (NAD+): aldH (CBO1099).
4-Aminobutyraldehyde => 4-Aminobutanoate. 4-Aminobutyraldehyde + NAD+ + H2O <=> 4-Aminobutanoate + NADH + H+ (R02549, EC 1.2.1.3). Catalysed by aldehyde dehydrogenase (NAD+): aldH.

Compounds on the reference map, across all species:
Acetyl-CoA; L-Aspartate; Malonyl-CoA; beta-Alanine; Propanoyl-CoA; Uracil; L-Histidine; 3-Oxopropanoate; Spermidine; 4-Aminobutanoate; Malonate; Carnosine; 5,6-Dihydrouracil; 4-Aminobutyraldehyde; Spermine; Propynoate; Pantothenate; Propenoyl-CoA; 1,3-Diaminopropane; 3-Hydroxypropanoate; N-Acetyl-beta-alanine; beta-Alanyl-N(pi)-methyl-L-histidine; beta-Alanyl-CoA; 3-Ureidopropionate; D-4'-Phosphopantothenate; Quinolinate; beta-Alanyl-L-arginine; beta-Alanyl-L-lysine; 3-Aminopropanal; 3-Hydroxypropionyl-CoA; beta-Nitropropanoate; 3-Aminopropiononitrile

This pathway is beta-Alanine metabolism - Clostridium botulinum A ATCC 3502.
KEGG pathway cbo00410
Class: Metabolism > Metabolism of other amino acids

Modules complete in this genome:
Pyrimidine degradation, uracil => beta-alanine, thymine => 3-aminoisobutanoate (M00046)

Related pathways:
Fatty acid biosynthesis; Pyrimidine metabolism; Alanine, aspartate and glutamate metabolism; Arginine and proline metabolism; Cyanoamino acid metabolism; Propanoate metabolism; Pantothenate and CoA biosynthesis
